Cardiolipin Biosynthesis CL(16:0/i-17:0/i-18:0/19:0) (SMP0283178)

Organism: Mus musculus
Category: Metabolite Pathway / Metabolic

Description:
Cardiolipin (CL) is an important component of the inner mitochondrial membrane where it constitutes about 20% of the total lipid composition. It is essential for the optimal function of numerous enzymes that are involved in mitochondrial energy metabolism (Wikipedia). Cardiolipin biosynthesis occurs mainly in the mitochondria, but there also exists an alternative synthesis route for CDP-diacylglycerol that takes place in the endoplasmic reticulum. This second route may supplement this pathway. All membrane-localized enzymes are coloured dark green in the image. First, dihydroxyacetone phosphate (or glycerone phosphate) from glycolysis is used by the cytosolic enzyme glycerol-3-phosphate dehydrogenase [NAD(+)] to synthesize sn-glycerol 3-phosphate. Second, the mitochondrial outer membrane enzyme glycerol-3-phosphate acyltransferase esterifies an acyl-group to the sn-1 position of sn-glycerol 3-phosphate to form 1-acyl-sn-glycerol 3-phosphate (lysophosphatidic acid or LPA). Third, the enzyme 1-acyl-sn-glycerol-3-phosphate acyltransferase converts LPA into phosphatidic acid (PA or 1,2-diacyl-sn-glycerol 3-phosphate) by esterifying an acyl-group to the sn-2 position of the glycerol backbone. PA is then transferred to the inner mitochondrial membrane to continue cardiolipin synthesis. Fourth, magnesium-dependent phosphatidate cytidylyltransferase catalyzes the conversion of PA into CDP-diacylglycerol. Fifth, CDP-diacylglycerol--glycerol-3-phosphate 3-phosphatidyltransferase synthesizes phosphatidylglycerophosphate (PGP). Sixth, phosphatidylglycerophosphatase and protein-tyrosine phosphatase dephosphorylates PGP to form phosphatidylglycerol (PG). Last, cardiolipin synthase catalyzes the synthesis of cardiolipin by transferring a phosphatidyl group from a second CDP-diacylglycerol to PG. It requires a divalent metal cation cofactor.

References:
PMID 3027100, PMID 3755721, PMID 3015943, PMID 1721057, PMID 16682971, PMID 16141072